Glycerolipid metabolism in [Ruminococcus] sp. CAG:60 / Blautia sp. 2789STDY5608836 (metagenomic species pangenome msp_0244)
Subsystem of Gut microbiome atlas model msp_0244, a genome-scale metabolic model of [Ruminococcus] sp. CAG:60 / Blautia sp. 2789STDY5608836 (metagenomic species pangenome msp_0244). It holds 14 reactions.
The model file names no subsystems; reactions are grouped by the subsystem or pathway that their identifiers have in BiGG, VMH, KEGG or MetaCyc, so a group may be only a fragment of its pathway.

1. Glycerol:NAD+ oxidoreductase, EC 1.1.1.6
   NADH + H+ + Glycerone → NAD + Glycerol  (cytosol)

2. ATP:glycerol 3-phosphotransferase, EC 2.7.1.30
   ATP + Glycerol → ADP + Glycerol-3-phosphate  (cytosol)

3. acyl-CoA:sn-glycerol-3-phosphate 1-O-acyltransferase, EC 2.3.1.15
   Glycerol-3-phosphate + Acyl-CoA → CoA + 1-Acyl-sn-glycerol 3-phosphate  (cytosol)

4. 1-acylglycerol-3-phosphate O-acyltransferase, EC 2.3.1.51
   1-Acyl-sn-glycerol 3-phosphate + Acyl-CoA → CoA + 1,2-diacyl-sn-glycerol 3-phosphate  (cytosol)

5. Glycerol:NAD+ oxidoreductase, EC 1.1.1.1, 1.1.1.2, 1.1.1.21, 1.1.1.72
   NADH + H+ + D-Glyceraldehyde → NAD + Glycerol  (cytosol)

6. Glycerol:NADP+ oxidoreductase, EC 1.1.1.1, 1.1.1.2, 1.1.1.21, 1.1.1.72
   NADPH + H+ + D-Glyceraldehyde → NADP + Glycerol  (cytosol)

7. D-Glyceraldehyde:NAD+ oxidoreductase, EC 1.2.1.3
   H2O + NAD + D-Glyceraldehyde → NADH + 2 H+ + Glycerate  (cytosol)

8. Digalactosyl-diacylglycerol galactohydrolase, EC 3.2.1.22
   H2O + DGDG → Galactose + MGDG  (cytosol)

9. Glycerol-ester acylhydrolase, EC 3.1.1.23, 3.1.1.79
   H2O + Glyceride → Carboxylic acid + H+ + Glycerol  (cytosol)

10. ATP:1,2-diacylglycerol 3-phosphotransferase, EC 2.7.1.107
   ATP + 1,2-Diacyl-sn-glycerol → ADP + 1,2-diacyl-sn-glycerol 3-phosphate  (cytosol)

11. 1,2-Diacyl-sn-glycerol acylhydrolase, EC 3.1.1.3, 3.1.1.79
   H2O + 1,2-Diacyl-sn-glycerol → Carboxylic acid + H+ + Glyceride  (cytosol)

12. UDPglucose:1,2-diacylglycerol 3-D-glucosyltransferase, EC 2.4.1.157
   UDP-glucose + 1,2-Diacyl-sn-glycerol ⇌ UDP + Glcbeta1->3acyl2Gro  (cytosol)

13. Diglucosyl diacylglycerol synthase, EC 2.4.1.-
   UDP-glucose + Glcbeta1->3acyl2Gro ⇌ UDP + Diglucosyl-diacylglycerol  (cytosol)

14. Phosphatidylglycerol:membrane-derived-oligosaccharide-D-glucose, EC 2.7.8.20
   Phosphatidylglycerol + Diglucosyl-diacylglycerol ⇌ 1,2-Diacyl-sn-glycerol + Glycerophosphoglycoglycerolipid  (cytosol)